iMK_draft05 (jdtibochab/sensitivityAnalysis): Amino acid metabolism: Phenylalanine, Tyrosine, Tryptophan biosynthesis
Organism: an organism or community that the file does not name
15 reactions and 34 genes.
The model file names no subsystems; reactions are grouped by the subsystem or pathway that their identifiers have in BiGG, VMH, KEGG or MetaCyc, so a group may be only a fragment of its pathway.

- Chorismate ⇌ Prephenate in the cytosol. Chorismate mutase (EC 5.4.99.5), encoded by CylT002341-RA. Reaction included by getModelFromHomology
- H+ + Prephenate → CO2 + H2O + Phenylpyruvate in the cytosol. Prephenate dehydratase (EC 4.2.1.51, 4.2.1.91), encoded by CylT000372-RA. Reaction included by getModelFromHomology
- 2-Oxoglutarate + L-Phenylalanine ⇌ L-Glutamate + Phenylpyruvate in the cytosol. Phenylalanine transaminase (EC 2.6.1.1, 2.6.1.42, 2.6.1.5, 2.6.1.57, 2.6.1.58, 2.6.1.9), encoded by CylT005740-RA or CylT027865-RA. Reaction included by getModelFromHomology
- 5-O-(1-Carboxyvinyl)-3-phosphoshikimate → Chorismate + Phosphate in the chloroplast. Chorismate synthase (EC 4.2.3.5), encoded by CylT000739-RA or CylT004121-RA or CylT004864-RA or CylT007946-RA or CylT011483-RA or CylT012978-RA. Reaction included by getModelFromHomology
- Anthranilate + H+ + L-Glutamate + Pyruvate ⇌ Chorismate + L-Glutamine in the chloroplast. Anthrnailate synthase (EC 4.1.3.27), encoded by CylT018915-RA. Reaction included by getModelFromHomology
- 5-O-(1-Carboxyvinyl)-3-phosphoshikimate + Phosphate ⇌ Phosphoenolpyruvate + Shikimate 5-phosphate in the chloroplast. 3-phosphoshikimate 1-carboxyvinyltransferase (EC 2.5.1.19), encoded by CylT008378-RA. Reaction included by getModelFromHomology
- D-Erythrose 4-phosphate + H2O + Phosphoenolpyruvate → 2-Dehydro-3-deoxy-D-arabino-heptonate 7-phosphate + Phosphate in the chloroplast. 3-deoxy-7-phosphoheptulonate synthase (EC 2.5.1.54), encoded by CylT004484-RA or CylT007618-RA or CylT010994-RA or CylT013475-RA or CylT014438-RA. Reaction included by getModelFromHomology
- 2-Dehydro-3-deoxy-D-arabino-heptonate 7-phosphate → 3-Dehydroquinate + Phosphate in the chloroplast. 3-dehydroquinate synthase (EC 4.2.3.4), encoded by CylT007674-RA or CylT009925-RA or CylT011018-RA or CylT013265-RA. Reaction included by getModelFromHomology
- 5-Phospho-alpha-D-ribose 1-diphosphate + Anthranilate → Diphosphate + N-(5-Phospho-D-ribosyl)anthranilate in the cytosol. Anthranilate phosphoribosyltransferase (EC 2.4.2.18), encoded by CylT011930-RA. Reaction included by getModelFromHomology
- 1-(2-Carboxyphenylamino)-1-deoxy-D-ribulose 5-phosphate ⇌ N-(5-Phospho-D-ribosyl)anthranilate in the cytosol. Phosphoribosylanthranilate isomerase (irreversible) (EC 5.3.1.24), encoded by CylT006358-RA. Reaction included by getModelFromHomology
- L-Arogenate + NADP+ → CO2 + L-Tyrosine + NADPH in the chloroplast. Arogenate dehydrogenase, encoded by CylT000953-RA. Reaction included by getModelFromHomology
- 1-(2-Carboxyphenylamino)-1-deoxy-D-ribulose 5-phosphate + H+ ⇌ C'-(3-Indolyl)-glycerol 3-phosphate + CO2 + H2O in the cytosol. Indole-3-glycerol-phosphate synthase (EC 4.1.1.48), encoded by CylT003437-RA. Reaction included by getModelFromHomology
- C'-(3-Indolyl)-glycerol 3-phosphate + L-Serine → Glyceraldehyde 3-phosphate + H2O + L-Tryptophan in the cytosol. Tryptophan synthase (indoleglycerol phosphate) (EC 4.2.1.20), encoded by CylT004065-RA or CylT005184-RA or CylT007828-RA or CylT007836-RA or CylT008019-RA or CylT011231-RA or CylT013200-RA or CylT014579-RA or CylT029587-RA. Reaction included by getModelFromHomology
- C'-(3-Indolyl)-glycerol 3-phosphate → Glyceraldehyde 3-phosphate + Indole in the cytosol. Tryptophan synthase (indoleglycerol phosphate) (EC 4.1.2.8, 4.2.1.20), encoded by CylT004065-RA or CylT005184-RA or CylT007828-RA or CylT007836-RA or CylT008019-RA or CylT011231-RA or CylT013200-RA or CylT014579-RA or CylT029587-RA. Reaction included by getModelFromHomology
- Indole + L-Serine → H2O + L-Tryptophan in the cytosol. Tryptophan synthase (indole) (EC 4.2.1.122, 4.2.1.20), encoded by CylT004065-RA or CylT005184-RA or CylT007828-RA or CylT007836-RA or CylT008019-RA or CylT011231-RA or CylT013200-RA or CylT014579-RA or CylT029587-RA. Reaction included by getModelFromHomology